One subsystem of AGORA2 Escherichia coli O157 H7 str EC4042, a genome-scale metabolic model of Escherichia coli O157 H7 str EC4042, version 2.01: 20 reactions and 23 genes.

reaction | equation | compartment | EC | gene rule | PMID
aspartate kinase, irreversible | L-aspartate + ATP → 4-Phospho-L-aspartate + ADP | cytosol | - | 444449.5.3431.peg or 444449.5.3515.peg or 444449.5.3911.peg | -
aspartate-semialdehyde dehydrogenase | L-Aspartate 4-semialdehyde + NADP+ + phosphate ⇌ 4-Phospho-L-aspartate + H+ + NADPH | cytosol | 1.2.1.11 | 444449.5.2809_2.peg | -
choline dehydrogenase | Choline + NAD+ → betaine aldehyde + H+ + NADH | cytosol | 1.1.1.-, 1.1.1.1 | ECH74042_RS02385 | -
betaine-aldehyde dehydrogenase | betaine aldehyde + H2O + NAD+ → glycine betaine + 2 H+ + NADH | cytosol | 1.2.1.8 | ECH74042_RS02380 | -
betaine-aldehyde dehydrogenase | betaine aldehyde + H2O + NADP+ → glycine betaine + 2 H+ + NADPH | cytosol | 1.2.1.8 | ECH74042_RS02380 | -
homoserine dehydrogenase (NADH) | L-homoserine + NAD+ ⇌ L-Aspartate 4-semialdehyde + H+ + NADH | cytosol | 1.1.1.3 | 444449.5.3431_1.peg or 444449.5.3911_1.peg | -
homoserine dehydrogenase (NADPH) | L-homoserine + NADP+ ⇌ L-Aspartate 4-semialdehyde + H+ + NADPH | cytosol | 1.1.1.3 | 444449.5.3431.peg or 444449.5.3911.peg | -
homoserine kinase | ATP + L-homoserine → ADP + H+ + O-phosphonato-L-homoserine(2-) | cytosol | 2.7.1.39 | 444449.5.3912_6.peg | -
Threonine Synthase | H2O + O-phosphonato-L-homoserine(2-) → phosphate + L-threonine | cytosol | 4.2.3.1 | 444449.5.3913.peg | -
Threonine aldolase | L-threonine → Acetaldehyde + Glycine | cytosol | - | 444449.5.4383.peg | -
glycine-cleavage complex | Glycine + H+ + Lipoylprotein → S-Aminomethyldihydrolipoylprotein + CO2 | cytosol | 1.4.4.2 | ECH74042_RS15110 | -
glycine cleavage complex | S-Aminomethyldihydrolipoylprotein + 5,6,7,8-Tetrahydrofolate → Dihydrolipolprotein + 5,10-Methylenetetrahydrofolate + Ammonium | cytosol | 2.1.2.10 | ECH74042_RS15100 and ECH74042_RS15105 | -
glycine-cleavage complex | Dihydrolipolprotein + NAD+ → H+ + Lipoylprotein + NADH | cytosol | 1.8.1.4 | ECH74042_RS07155 or (ECH74042_RS15105 and ECH74042_RS15110) or unknown genes and ECH74042_RS15105) | -
Glycine Hydroxymethyltransferase, Reversible | L-serine + 5,6,7,8-Tetrahydrofolate ⇌ Glycine + H2O + 5,10-Methylenetetrahydrofolate | cytosol | 2.1.2.1 | 444449.5.1907.peg | -
glycine C-acetyltransferase | Acetyl-CoA + Glycine ⇌ L-2-amino-3-oxobutanoic acid + CoA | cytosol | 2.3.1.29 | 444449.5.3050_4.peg | -
L-threonine dehydrogenase | NAD+ + L-threonine → L-2-amino-3-oxobutanoic acid + H+ + NADH | cytosol | 1.1.1.103 | 444449.5.3049.peg | -
L-Threonine Deaminase | L-threonine → 2-Oxobutanoate + Ammonium | cytosol | 4.3.1.19 | 444449.5.2509_2.peg or 444449.5.3249_3.peg | -
Phosphoserine Transaminase | 3-phosphonatooxypyruvate(3-) + L-glutamate → 2-Oxoglutarate + O-Phospho-L-serine | cytosol | 2.6.1.52 | 444449.5.4421_2.peg | -
Phosphoserine Phosphatase (L-Serine) | H2O + O-Phospho-L-serine → phosphate + L-serine | cytosol | 3.1.3.3 | 444449.5.3895_4.peg | -
d_Serine deaminase | D-serine → Ammonium + Pyruvate | cytosol | 4.3.1.18 | ECH74042_RS17630 | -

Subsystem: Glycine, serine, alanine, and threonine metabolism